blankName (saracardoso/Metabolic_Models): Fatty acid oxidation (part 3 of 3)
Organism: Homo sapiens
455 reactions and 65 genes.

reaction | equation | compartment | EC | gene rule | PMID
MAR03507: RE3173R | H+ + NADPH + trans,cis,cis,cis,cis-2,12,15,18,21-tetracosapentaenoyl-CoA <-> 12,15,18,21-tetracosatetraenoyl-CoA + NADP+ | endoplasmic reticulum | - | ELOVL1 | 10970790
MAR03404: RE3120R | (5Z,8Z,11Z,14Z,17Z)-eicosapentaenoyl-CoA + H+ + malonyl-CoA -> CO2 + CoA + 3-oxo-docosa-7,10,13,16,19-all-cis-pentaenoyl-CoA | endoplasmic reticulum | 1.2.1.48 | ELOVL5 or ELOVL1 or ELOVL6 or ELOVL2 | 10970790
MAR03405: RE3121R | H+ + NADPH + 3-oxo-docosa-7,10,13,16,19-all-cis-pentaenoyl-CoA <-> NADP+ + 3(S)-hydroxy-docosa-7,10,13,16,19-all-cis-pentaenoyl-CoA | endoplasmic reticulum | 6.2.1.24 | ELOVL1 | 10970790
MAR03410: RE3122R | 3(S)-hydroxy-docosa-7,10,13,16,19-all-cis-pentaenoyl-CoA <-> H2O + 2-trans-7,10,13,16,19-all-cis-docosahexaenoyl-CoA | endoplasmic reticulum | 1.2.1.48 | ELOVL1 | 10970790
MAR03403: RE3119R | H+ + NADPH + 2-trans-7,10,13,16,19-all-cis-docosahexaenoyl-CoA <-> (7Z,10Z,13Z,16Z,19Z)-docosapentaenoyl-CoA + NADP+ | endoplasmic reticulum | 1.14.11.18 | ELOVL1 | 10970790
MAR03437: RE3147C | (4Z,7Z,10Z,13Z,16Z,19Z)-docosahexaenoyl-CoA + 3 H+ + NADPH -> (7Z,10Z,13Z,16Z)-docosatetraenoyl-CoA + NADP+ | cytosol | - | - | 10970790 Closed in the default model.
MAR03439: RE3148C | (7Z,10Z,13Z,16Z)-docosatetraenoyl-CoA + malonyl-CoA -> 3-oxo-tetracosa-9,12,15,18,21-all-cis-pentaenoyl-CoA + CO2 + CoA + H+ | cytosol | - | ELOVL5 or ELOVL4 or ELOVL6 or ELOVL2 | 10970790
MAR03438: RE3147R | (4Z,7Z,10Z,13Z,16Z,19Z)-docosahexaenoyl-CoA + 3 H+ + NADPH <-> (7Z,10Z,13Z,16Z)-docosatetraenoyl-CoA + NADP+ | endoplasmic reticulum | - | ELOVL1 | 10970790
MAR03485: RE3161R | H+ + linoleoyl-CoA + malonyl-CoA -> CO2 + CoA + 3-oxoeicosa-cis,cis-11,14-dienoyl-CoA | endoplasmic reticulum | - | ELOVL5 or ELOVL1 or ELOVL6 or ELOVL2 | 10970790
MAR03487: RE3162R | H+ + NADPH + 3-oxoeicosa-cis,cis-11,14-dienoyl-CoA <-> NADP+ + (3S)-hydroxy-eicosa-cis,cis-11,14-dienoyl-CoA | endoplasmic reticulum | - | ELOVL1 | 10970790
MAR03490: RE3163R | (3S)-hydroxy-eicosa-cis,cis-11,14-dienoyl-CoA <-> H2O + trans,cis,cis-2,11,14-eicosatrienoyl-CoA | endoplasmic reticulum | - | ELOVL1 | 10970790
MAR03492: RE3164R | H+ + NADPH + trans,cis,cis-2,11,14-eicosatrienoyl-CoA <-> (11Z,14Z)-eicosadienoyl-CoA + NADP+ | endoplasmic reticulum | - | ELOVL1 | 10970790
MAR03494: RE3165R | dihomo-gamma-linolenoyl-CoA + H+ + malonyl-CoA -> CO2 + CoA + 3-oxo-docosa-cis,cis,cis-10,13,16-trienoyl-CoA | endoplasmic reticulum | - | ELOVL5 or ELOVL1 or ELOVL6 or ELOVL2 | 10970790
MAR03495: RE3166R | H+ + NADPH + 3-oxo-docosa-cis,cis,cis-10,13,16-trienoyl-CoA <-> NADP+ + 3(S)-hydroxy-10,13,16-all-cis-docosatrienoyl-CoA | endoplasmic reticulum | 6.2.1.3 | ELOVL1 | 10970790
MAR03496: RE3167R | 3(S)-hydroxy-10,13,16-all-cis-docosatrienoyl-CoA <-> H2O + trans,cis,cis,cis-2,10,13,16-docosatetraenoyl-CoA | endoplasmic reticulum | 1.3.1.70 | ELOVL1 | 10970790
MAR03497: RE3168R | H+ + NADPH + trans,cis,cis,cis-2,10,13,16-docosatetraenoyl-CoA <-> 10,13,16-docosatrienoyl-CoA + NADP+ | endoplasmic reticulum | 2.3.1.16 | ELOVL1 | 10970790
MAR04438: Transport of 2-Methylcrotonoyl Coenzyme A into Cytosol | tiglyl-CoA [mitochondria] <-> tiglyl-CoA [cytosol] | several | - | DBI | 20511713, 11859412, 16908521, 8001684
MAR04439: Transport of (R)-3-Hydroxybutanoyl Coenzyme A into Cytosol | (R)-3-hydroxybutanoyl-CoA [mitochondria] <-> (R)-3-hydroxybutanoyl-CoA [cytosol] | several | - | DBI | 20511713, 11859412, 16908521, 8001684
MAR04463: Transport of Decenoyl Carnitine into Extra Cellular Space | Decenoyl Carnitine [cytosol] -> Decenoyl Carnitine [extracellular] | several | - | - | 19720082 Closed in the default model.
MAR04659: Transport of Butyryl Carnitine into the Extra Cellular Space | O-butanoylcarnitine [cytosol] -> O-butanoylcarnitine [extracellular] | several | 1.1.1.62 | - | 19720082 Closed in the default model.
MAR04751: Transport of Octenoyl Carnitine into the Extra Cellular Space | Octenoyl Carnitine [cytosol] -> Octenoyl Carnitine [extracellular] | several | - | - | 12828998 Closed in the default model.
MAR04753: Transport of Octanoyl Carnitine into the Extra Cellular Space | L-octanoylcarnitine [cytosol] -> L-octanoylcarnitine [extracellular] | several | - | - | 19720082 Closed in the default model.
MAR04783: Transport of Decanoate (N-C10:0) into the E.R. by Diffusion | decanoic acid [cytosol] <-> decanoic acid [endoplasmic reticulum] | several | - | - | 20086080, 16829065, 19801636, 10446294
MAR06348: Fatty Acid Omega Oxidation (Mc10->W-Ohmc10), Endoplasmatic Reticulum | H+ + NADPH + O2 + decanoic acid -> H2O + NADP+ + W-Hydroxydecanoicacid | endoplasmic reticulum | - | CYP4F2 and CYP4F3 | -
MAR06724: Transport of W-Hydroxydecanoic Acid by Diffusion | W-Hydroxydecanoicacid [endoplasmic reticulum] <-> W-Hydroxydecanoicacid [cytosol] | several | - | - | 10331655, 11478366
MAR06376: Fatty Acid Omega Oxidation (W-Ohmc10->Dc10) | H2O + 2 NAD+ + W-Hydroxydecanoicacid -> 3 H+ + 2 NADH + Sebacicacid | cytosol | - | ALDH3A2 and ADH5 | -
MAR06804: Activation of Sebacic Acidd | ATP + CoA + Sebacicacid -> AMP + PPi + Sebacoyl Coenzyme A | cytosol | - | - | 16103133 Closed in the default model.
MAR06805: Transport of Sebacic Acid into Cytosol (Diffusion) | Sebacicacid [peroxisome] <-> Sebacicacid [cytosol] | several | - | - | 20086080, 16829065, 19801636, 10446294
MAR04798: Transport of Dodecenoyl Carnitine into Extra Cellular Space | Dodecenoyl Carnitine [cytosol] -> Dodecenoyl Carnitine [extracellular] | several | - | - | 20026021 Closed in the default model.
MAR04801: Transport of Decadienoyl Carnitine into the Extra Cellular Space | Decadienoyl Carnitine [cytosol] -> Decadienoyl Carnitine [extracellular] | several | - | - | 21215187 Closed in the default model.
MAR04805: Absorption Or Uptake of 13-Docosenoic Acid into Cells | ATP [cytosol] + cis-erucic acid [extracellular] + CoA [cytosol] -> AMP [cytosol] + PPi [cytosol] + 13-Docosenoyl Coenzyme A [cytosol] | several | - | SLC27A5 or SLC27A6 or SLC27A1 or SLC27A2 or SLC27A3 or SLC27A4 | 16868315, 17901542, 16357361, 17495600
MAR04807: Transport of Docosanoic Acid by Diffusion | behenic acid [cytosol] <-> behenic acid [endoplasmic reticulum] | several | - | - | 10331655, 11478365
MAR05425: Fatty Acid Omega Oxidation by Hydroxylases (C22->C22Dc), Endoplasmatic Reticulum | behenic acid + 2 H+ + 3 NADPH + 3 O2 -> 4 H2O + 3 NADP+ + Docosanedioicacid | endoplasmic reticulum | - | CYP4F2 and CYP4F3 | 15716582, 19783438 Closed in the default model.
MAR04809: Transport of Docosanedioic Acid by Diffusion | Docosanedioicacid [endoplasmic reticulum] -> Docosanedioicacid [cytosol] | several | - | - | 10331655, 11478366 Closed in the default model.
MAR04813: Excretion of Docosanedioic Acid | Docosanedioicacid [cytosol] <-> Docosanedioicacid [extracellular] | several | - | - | 15716582
MAR05427: Fatty Acid Omega Oxidation (C22->W-Ohc22), Endoplasmatic Reticulum | behenic acid + NADPH + O2 -> H2O + NADP+ + W-Hydroxydocosanoicacid | endoplasmic reticulum | - | CYP4F2 and CYP4F3 | 15716582, 19783438
MAR06769: Transport of W-Hydroxydocosanoic Acid by Diffusion | W-Hydroxydocosanoicacid [endoplasmic reticulum] <-> W-Hydroxydocosanoicacid [cytosol] | several | - | - | 10331655, 11478366
MAR06350: Fatty Acid Omega Oxidation (W-Ohc22->C22Dc) | H2O + 2 NAD+ + W-Hydroxydocosanoicacid -> 2 H+ + 2 NADH + Docosanedioicacid | cytosol | - | ALDH3A2 and ADH5 | 15716582
MAR04968: Fatty Acid Beta Oxidation (C10:1->C8:0), Peroxisomal | (2E)-decenoyl-CoA + CoA + H2O + NAD+ -> acetyl-CoA + H+ + NADH + octanoyl-CoA | peroxisome | - | ACAA1 and EHHADH and HSD17B4 | 20558530
MAR05069: Fatty Acid Beta Xoidation (C12:1->C10), Peroxisomal | (2E)-dodecenoyl-CoA + CoA + H2O + NAD+ -> acetyl-CoA + decanoyl-CoA + H+ + NADH | peroxisome | - | ACAA1 and EHHADH and HSD17B4 | 10709653, 11296696, 11330072, 16766224
MAR05186: Fatty Acid Alpha Oxidation (2-Hydroxyphytanoyl Coenzyme A) (NADP), Peroxisomal | 2-hydroxyphytanoyl-CoA + H2O + NADP+ -> formyl-CoA + 2 H+ + NADPH + pristanic acid | peroxisome | - | ALDH3A2 and HACL1 | 11356164, 8144536
MAR05187: Fatty Acid Alpha Oxidation (2-Hydroxyphytanoyl Coenzyme A) (NAD), Peroxisomal | 2-hydroxyphytanoyl-CoA + H2O + NAD+ -> formyl-CoA + 2 H+ + NADH + pristanic acid | peroxisome | - | ALDH3A2 and HACL1 | 11591435
MAR05341: Fatty Acid Omega Oxidation (C16->W-Ohc16), Endoplasmatic Reticulum | H+ + NADPH + O2 + palmitate -> H2O + NADP+ + 16-hydroxyhexadecanoic acid | endoplasmic reticulum | - | CYP4F2 and CYP4F3 | 4703570, 9827430, 15060085 Closed in the default model.
MAR06773: Transport of W-Hydroxypalmitic Acid by Diffusion | 16-hydroxyhexadecanoic acid [endoplasmic reticulum] -> 16-hydroxyhexadecanoic acid [cytosol] | several | - | - | 10331655, 11478366 Closed in the default model.
MAR06349: Fatty Acid Omega Oxidation (W-Ohc16->C16Dc) | 16-hydroxyhexadecanoic acid + H2O + 2 NAD+ -> 3 H+ + 2 NADH + Hexadecanediocacid | cytosol | - | ALDH3A2 and ADH5 | 15060085, 4062873
MAR06498: Transport of Hexadecanedioc Acid by Diffusion | Hexadecanediocacid [cytosol] <-> Hexadecanediocacid [endoplasmic reticulum] | several | - | - | 10331655, 11478366
MAR05334: Fatty Acid Activation (C16Dc), Endoplasmatic Reticulum | ATP + CoA + Hexadecanediocacid -> AMP + PPi + Hexadecanedioyl Coenzyme A | endoplasmic reticulum | - | ACSL5 | 15060085, 4062873
MAR06499: Transport of Hexadecanedioyl Coa | Hexadecanedioyl Coenzyme A [endoplasmic reticulum] <-> Hexadecanedioyl Coenzyme A [cytosol] | several | - | DBI | 20511713, 11859412, 16908521, 8001684
MAR06502: Transport of Hexadecanedioyl Coa | Hexadecanedioyl Coenzyme A [endoplasmic reticulum] -> Hexadecanedioyl Coenzyme A [peroxisome] | several | - | DBI | 20511713, 11859412, 16908521, 8001684
MAR05331: Fatty Acid Beta Oxidation (C16Dc->C14Dc), Peroxisomal | CoA + H2O + NAD+ + O2 + Hexadecanedioyl Coenzyme A -> acetyl-CoA + H+ + H2O2 + NADH + Tetradecanedioyl Coenzyme A | peroxisome | - | ACAA1 and EHHADH and HSD17B4 and ACOX1 | 15060085, 9827430
MAR05182: Fatty Acid Beta Oxidation (C14Dc->C12Dc), Peroxisomal | CoA + H2O + NAD+ + O2 + Tetradecanedioyl Coenzyme A -> acetyl-CoA + H+ + H2O2 + NADH + Dodecanedioyl Coenzyme A | peroxisome | - | ACAA1 and EHHADH and HSD17B4 and ACOX1 | 15060085, 9827430, 12651823
MAR04509: Thioesterification of Dodecanedioyl Coenzyme A for Release into Cytosol | H2O + Dodecanedioyl Coenzyme A -> CoA + H+ + Dodecanedioic Acid | peroxisome | - | ACOT8 | 15007068, 18538142, 16141203
MAR04515: Transport of Dodecanedioic Acid by Diffusion | Dodecanedioic Acid [peroxisome] <-> Dodecanedioic Acid [cytosol] | several | - | - | 20086080, 16829065, 19801636, 10446294
MAR04511: Activation of Dodecanedioic Acid | ATP + CoA + Dodecanedioic Acid -> AMP + PPi + Dodecanedioyl Coenzyme A | cytosol | - | - | 16103133 Closed in the default model.
MAR05100: Fatty Acid Beta Oxidation (C12Dc->C10Dc), Peroxisomal | CoA + H2O + NAD+ + O2 + Dodecanedioyl Coenzyme A -> acetyl-CoA + H+ + H2O2 + NADH + Sebacoyl Coenzyme A | peroxisome | - | ACAA1 and EHHADH and HSD17B4 and ACOX1 | 15060085, 9827430, 20543534 Closed in the default model.
MAR05026: Fatty Acid Beta Oxidation (C10Dc->C8Dc) | CoA + H2O + NAD+ + O2 + Sebacoyl Coenzyme A -> acetyl-CoA + H+ + H2O2 + NADH + Suberyl Coenzyme A | peroxisome | - | ACAA1 and EHHADH and HSD17B4 and ACOX1 | 15060085, 9827430 Closed in the default model.
MAR06345: Fatty Acid Beta Oxidation (C8Dc->C6Dc), Peroxisomal | CoA + H2O + NAD+ + O2 + Suberyl Coenzyme A -> acetyl-CoA + H+ + H2O2 + NADH + Adipoyl Coenzyme A | peroxisome | - | ACAA1 and EHHADH and HSD17B4 and ACOX1 | 15060085, 9827430 Closed in the default model.
MAR04445: Production of Adipoyl Carnitine | L-carnitine + Adipoyl Coenzyme A <-> CoA + Adipoyl Carnitine | peroxisome | - | CROT | 15060085, 18264800, 20560540
MAR04447: Thioesterification of Adipoyl Coenzyme A for Release into Cytosol | H2O + Adipoyl Coenzyme A -> CoA + H+ + Adipic Acid | peroxisome | - | ACOT8 | 15007068, 18538142, 16141203
MAR04443: Transport into Cytosol (Diffusion) | Adipic Acid [peroxisome] <-> Adipic Acid [cytosol] | several | - | - | 20086080, 16829065, 19801636, 10446294
MAR04441: Activation of Adipic Acid for Formation of Adipoyl Carnitine | ATP + CoA + Adipic Acid -> AMP + PPi + Adipoyl Coenzyme A | cytosol | - | - | 16103133 Closed in the default model.
MAR06285: Fatty Acid Beta Oxidation (C6Dc->C4Dc), Peroxisomal | CoA + H2O + NAD+ + O2 + Adipoyl Coenzyme A -> acetyl-CoA + H+ + H2O2 + NADH + succinyl-CoA | peroxisome | - | ACAA1 and EHHADH and HSD17B4 and ACOX1 | 15060085, 9827430 Closed in the default model.
MAR06847: Production of Succinyl Carnitine | L-carnitine + succinyl-CoA <-> CoA + Succinyl Carnitine | peroxisome | - | CROT | 15060085, 18264800, 20560540
MAR06852: Thioesterification of Succinyl Coenzyme A for Release into Cytosol | H2O + succinyl-CoA -> CoA + H+ + succinate | peroxisome | - | ACOT8 or ACOT4 | 15007068, 18538142, 16141203
MAR11529: Formation of 3-Hydroxy-Adipoyl Coa | H2O + O2 + Adipoyl Coenzyme A -> H2O2 + 3-Hydroxy-Adipoyl Coenzyme A | peroxisome | 1.3.3.6, 4.2.1.17 | (EHHADH and ACOX1) or (ECH1 and ACOX1) | 2739576
MAR11530: Formation of 3-Hydroxy-Adipate | H2O + 3-Hydroxy-Adipoyl Coenzyme A -> CoA + H+ + 3-Hydroxy-Adipate | peroxisome | - | - | 2739576
MAR06777: Thioesterification of Suberyl Coenzyme A for Release into Cytosol | H2O + Suberyl Coenzyme A -> CoA + H+ + Suberic Acid | peroxisome | - | ACOT8 | 15007068, 18538142, 16141203
MAR06821: Transport of Suberic Acid into Cytosol (Diffusion) | Suberic Acid [peroxisome] <-> Suberic Acid [cytosol] | several | - | - | 20086080, 16829065, 19801636, 10446294
MAR06833: Activation of Suberic Acid for Formation of Suberyl Carnitine | ATP + CoA + Suberic Acid -> AMP + PPi + Suberyl Coenzyme A | cytosol | - | - | 16103133 Closed in the default model.
MAR06832: Production of Suberyl Carnitine | L-carnitine + Suberyl Coenzyme A <-> CoA + Suberyl Carnitine | peroxisome | - | CROT | 15060085, 18264800, 20560540
MAR11539: Formation of 3-Hydoxy-Suberyl Coa | H2O + O2 + Suberyl Coenzyme A -> H2O2 + 3-Hydoxy-Suberyl Coenzyme A | peroxisome | 1.3.3.6, 4.2.1.17 | (EHHADH and ACOX1) or (ECH1 and ACOX1) | -
MAR11540: Formation of 3-Hydoxy-Suberic Acid | H2O + 3-Hydoxy-Suberyl Coenzyme A -> CoA + H+ + 3-Hydoxy-Suberic Acid | peroxisome | - | - | -
MAR06809: Production of Sebacoyl Carnitine | L-carnitine + Sebacoyl Coenzyme A <-> CoA + Sebacoyl Carnitine | peroxisome | - | CROT | 15060085, 18264800, 20560540
MAR06810: Thioesterification of Sebacoylcoa for Release into Cytosol | H2O + Sebacoyl Coenzyme A -> CoA + H+ + Sebacicacid | peroxisome | - | ACOT8 | 15007068, 18538142, 16141203
MAR11534: Formation of 3-Hydroxy-Sebacoyl Coa | H2O + O2 + Sebacoyl Coenzyme A -> H2O2 + 3-Hydroxy-Sebacoyl Coenzyme A | peroxisome | 1.3.3.6, 4.2.1.17 | (EHHADH and ACOX1) or (ECH1 and ACOX1) | 8295400, 14708889, 1444166
MAR11535: Formation of 3-Hydroxy-Sebacic Acid | H2O + 3-Hydroxy-Sebacoyl Coenzyme A -> CoA + H+ + 3-Hydroxy-Sebacic Acid | peroxisome | - | - | 8295400, 14708889, 1444166
MAR05106: Production of Dodecanedioyl Carnitine | L-carnitine + Dodecanedioyl Coenzyme A <-> CoA + Dodecanedioyl Carnitine | peroxisome | - | CROT | 15060085, 18264800, 20560540
MAR05343: Fatty Acid Beta Oxidation (C17->C15), Mitochondrial | CoA + FAD + H2O + heptadecanoyl-CoA + NAD+ -> acetyl-CoA + FADH2 + H+ + NADH + pentadecanoyl-CoA | mitochondria | - | ACADVL and HADHA and HADHB | 18391478
MAR00755: Beta Oxidation of Long Chain Fatty Acid (Odd Chain) | 6 CoA + 6 FAD + 6 H2O + 6 NAD+ + pentadecanoyl-CoA -> 6 acetyl-CoA + 6 FADH2 + 6 H+ + 6 NADH + propanoyl-CoA | mitochondria | 1.3.99.3 | ACADM or ACADS | 2565344
MAR05185: Fatty Acid Beta Oxidation (C15->C13), Mitochondrial | CoA + FAD + H2O + NAD+ + pentadecanoyl-CoA -> acetyl-CoA + FADH2 + H+ + NADH + Tridecanoyl Coenzyme A | mitochondria | - | ACADVL and HADHA and HADHB | 18391478
MAR05110: Fatty Acid Beta Oxidation (C13->C11), Mitochondrial | CoA + FAD + H2O + NAD+ + Tridecanoyl Coenzyme A -> acetyl-CoA + FADH2 + H+ + NADH + Undecanoyl Coenzyme A | mitochondria | - | ACADVL and HADHA and HADHB | 18391478
MAR05030: Fatty Acid Beta Oxidation (C11->C9), Mitochondrial | CoA + FAD + H2O + NAD+ + Undecanoyl Coenzyme A -> acetyl-CoA + FADH2 + H+ + NADH + Nonanoyl Coenzyme A | mitochondria | - | ACADM and ECHS1 and HADH and ACAA2 | 18391478
MAR06347: Fatty Acid Beta Oxidation (C9->C7), Mitochondrial | CoA + FAD + H2O + NAD+ + Nonanoyl Coenzyme A -> acetyl-CoA + FADH2 + H+ + NADH + Heptanoyl Coenzyme A | mitochondria | - | ACADM and ECHS1 and HADH and ACAA2 | 18391478
MAR06319: Fatty Acid Beta Oxidation (C7->C5), Mitochondrial | CoA + FAD + H2O + NAD+ + Heptanoyl Coenzyme A -> acetyl-CoA + FADH2 + H+ + NADH + Pentanoyl Coenzyme A | mitochondria | - | ACADM and ECHS1 and HADH and ACAA2 | 18391478
MAR05988: Fatty Acid Beta Oxidation (C5->C3), Mitochondrial | CoA + FAD + H2O + NAD+ + Pentanoyl Coenzyme A -> acetyl-CoA + FADH2 + H+ + NADH + propanoyl-CoA | mitochondria | - | ACADS and ECHS1 and HADH and ACAA2 | 10200137
MAR05356: Fatty Acid Beta Oxidation (C18:2->C16:2), Mitochondrial | CoA + FAD + H2O + linoleoyl-CoA + NAD+ -> acetyl-CoA + FADH2 + H+ + NADH + 7,10-Hexadecadienoyl Coenzyme A | mitochondria | - | ACADVL and HADHA and HADHB | -
MAR05191: Fatty Acid Beta Oxidation (C16:2->C14:2), Mitochondrial | CoA + FAD + H2O + NAD+ + 7,10-Hexadecadienoyl Coenzyme A -> acetyl-CoA + FADH2 + H+ + NADH + 5,8-Tetradecadienoyl Coenzyme A | mitochondria | - | ACADVL and HADHA and HADHB | 20195903, 20490924, 17143551
MAR05357: Fatty Acid Beta Oxidation (C18:2->C18:2Oh), Mitochondrial | FAD + H2O + linoleoyl-CoA -> FADH2 + 3-Hydroxyoctadecadienoyl Coenzyme A | mitochondria | - | ACADVL and HADHA | 9510849
MAR06688: Transport of 3-Hydroxyoctadecadienoyl Coenzyme A from Mitochondria into Cytosol | 3-Hydroxyoctadecadienoyl Coenzyme A [mitochondria] <-> 3-Hydroxyoctadecadienoyl Coenzyme A [cytosol] | several | - | DBI | 20511713, 11859412, 16908521, 8001684
MAR05380: Fatty Acid Beta Oxidation (C22:5->C22:6), Mitochondrial | (4Z,7Z,10Z,13Z,16Z)-docosapentaenoyl-CoA + FAD -> FADH2 + 2,4,7,10,13,16-Docosahexenoyl Coenzyme A | mitochondria | - | ACADVL | 17374501
MAR05404: Fatty Acid Beta Oxidation (C22:6->C22:5), Mitochondrial | H+ + NADPH + 2,4,7,10,13,16-Docosahexenoyl Coenzyme A -> NADP+ + 3,7,10,13,16-Docosapentenoyl Coenzyme A | mitochondria | - | DECR1 | 7818482
MAR05383: Isomerization (C22:5), Mitochondrial | 3,7,10,13,16-Docosapentenoyl Coenzyme A -> 2,7,10,13,16-Docosapentenoyl Coenzyme A | mitochondria | - | ECI1 | 15351645
MAR05378: Fatty Acid Beta Oxidation (C22:5->C20:4), Mitochondrial | CoA + H2O + NAD+ + 2,7,10,13,16-Docosapentenoyl Coenzyme A -> acetyl-CoA + H+ + NADH + 5,8,11,14-Eicosatetraenoyl Coenzyme A | mitochondria | - | HADHA and HADHB | 20195903, 20490924, 17143551
MAR05373: Fatty Acid Beta Oxidation (C20:4->C18:4), Mitochondrial | CoA + FAD + H2O + NAD+ + 5,8,11,14-Eicosatetraenoyl Coenzyme A -> acetyl-CoA + FADH2 + H+ + NADH + 3,6,9,12-Octadecatetraenoyl Coenzyme A | mitochondria | - | ACADVL and HADHA and HADHB | 20195903, 20490924, 17143551
MAR05367: Isomerization of (C18:4), Mitochondrial | 3,6,9,12-Octadecatetraenoyl Coenzyme A -> 2,6,9,12-Octadecatetraenoyl Coenzyme A | mitochondria | - | ECI1 | 15351645
MAR05360: Fatty Acid Beta Oxidation (C18:4->C16:3), Mitochondrial | CoA + H2O + NAD+ + 2,6,9,12-Octadecatetraenoyl Coenzyme A -> acetyl-CoA + H+ + NADH + 4,7,10-Hexadecatrienoyl Coenzyme A | mitochondria | - | HADHA and HADHB | 20195903, 20490924, 17143551
MAR05408: Fatty Acid Beta Oxidation (C22:6->C22:7), Mitochondrial | (4Z,7Z,10Z,13Z,16Z,19Z)-docosahexaenoyl-CoA + FAD -> FADH2 + 2,4,7,10,13,16,19-Docosaheptenoyl Coenzyme A | mitochondria | - | ACADVL | 17374501
MAR05412: Fatty Acid Beta Oxidation (C22:7->C22:6), Mitochondrial | H+ + NADPH + 2,4,7,10,13,16,19-Docosaheptenoyl Coenzyme A -> NADP+ + 3,7,10,13,16,19-Docosahexenoyl Coenzyme A | mitochondria | - | DECR1 | 7818482
MAR05410: Isomerization (C22:6), Mitochondrial | 3,7,10,13,16,19-Docosahexenoyl Coenzyme A -> 2,7,10,13,16,19-Docosahexenoyl Coenzyme A | mitochondria | - | ECI1 | 15351645
MAR05403: Fatty Acid Beta Oxidation (C22:6->C20:5), Mitochondrial | CoA + H2O + NAD+ + 2,7,10,13,16,19-Docosahexenoyl Coenzyme A -> acetyl-CoA + H+ + NADH + 5,8,11,14,17-Eicosapentenoyl Coenzyme A | mitochondria | - | ACADVL and HADHA and HADHB | 20195903, 20490924, 17143551
MAR05376: Fatty Acid Beta Oxidation (C20:5->C18:5), Mitochondrial | CoA + FAD + H2O + NAD+ + 5,8,11,14,17-Eicosapentenoyl Coenzyme A -> acetyl-CoA + FADH2 + H+ + NADH + 3,6,9,12,15-Octadecapentenoyl Coenzyme A | mitochondria | - | ACADVL and HADHA and HADHB | 20195903, 20490924, 17143551
MAR05370: Isomerization (C18:5), Mitochondrial | 3,6,9,12,15-Octadecapentenoyl Coenzyme A -> 2,6,9,12,15-Octadecapentenoyl Coenzyme A | mitochondria | - | ECI1 | 15351645
MAR05369: Fatty Acid Beta Oxidation (C18:5->C16:4), Mitochondrial | CoA + H2O + NAD+ + 2,6,9,12,15-Octadecapentenoyl Coenzyme A -> acetyl-CoA + H+ + NADH + 4,7,10,13-Hexadecatetraenoyl Coenzyme A | mitochondria | - | ACADVL and HADHA and HADHB | 20195903, 20490924, 17143551
MAR11752: Hydrolysis of 5, 8, 11, 14, 17-Eicosapentenoylcoa to 5, 8, 11, 14, 17-Eicosapentenoic Acid | H2O + 5,8,11,14,17-Eicosapentenoyl Coenzyme A -> CoA + H+ + 5,8,11,14,17-Eicosapentenoic Acid | mitochondria | 3.1.2.2 | ACOT7 or ACOT8 or ACOT13 or ACOT2 | 11755680
MAR05428: Fatty Acid Beta Oxidation (C24:1->C22:1), Peroxisomal | (15Z)-tetracosenoyl-CoA + CoA + H2O + NAD+ + O2 -> acetyl-CoA + H+ + H2O2 + NADH + 13-Docosenoyl Coenzyme A | peroxisome | - | ACAA1 and EHHADH and HSD17B4 and ACOX1 | 20626744 Closed in the default model.
MAR05377: Fatty Acid Beta Oxidation (C22:1->C20:1), Peroxisomal | CoA + H2O + NAD+ + O2 + 13-Docosenoyl Coenzyme A -> acetyl-CoA + H+ + H2O2 + NADH + 11-Eicosenoyl Coenzyme A | peroxisome | - | ACAA1 and EHHADH and HSD17B4 and ACOX1 | 20626744
MAR05372: Fatty Acid Beta Xoidation (C20:1->C18:1), Peroxisomal | CoA + H2O + NAD+ + O2 + 11-Eicosenoyl Coenzyme A -> acetyl-CoA + H+ + H2O2 + NADH + 9-Octadecenoyl Coenzyme A | peroxisome | - | ACAA1 and EHHADH and HSD17B4 and ACOX1 | 20626744, 3821403
MAR05350: Fatty Acid Beta Xoidation (C18:1->C16:1), Peroxisomal | CoA + H2O + NAD+ + O2 + 9-Octadecenoyl Coenzyme A -> acetyl-CoA + H+ + H2O2 + NADH + 7-Hexadecenoyl Coenzyme A | peroxisome | - | ACAA1 and EHHADH and HSD17B4 and ACOX1 | 10709653, 11296696, 11330072, 16766224, 3821403
MAR05189: Fatty Acid Beta Xoidation (C16:1->C14:1), Peroxisomal | CoA + H2O + NAD+ + O2 + 7-Hexadecenoyl Coenzyme A -> acetyl-CoA + H+ + H2O2 + NADH + 5-Tetradecenoyl Coenzyme A | peroxisome | - | ACAA1 and EHHADH and HSD17B4 and ACOX1 | 10709653, 11296696, 11330072, 16766224
MAR05119: Fatty Acid Beta Xoidation (C14:1->C12:1), Peroxisomal | CoA + H2O + NAD+ + O2 + 5-Tetradecenoyl Coenzyme A -> (3Z)-dodecenoyl-CoA + acetyl-CoA + H+ + H2O2 + NADH | peroxisome | - | ACAA1 and EHHADH and HSD17B4 and ACOX1 | 10709653, 11296696, 11330072, 16766224
MAR05999: Fatty Acid Beta Oxidation (C5->C5Oh), Mitochondrial | 3-methylcrotonyl-CoA + H2O -> 3-Hydroxyisovaleryl Coenzyme A | mitochondria | - | - | 8582058
MAR06503: Transport of 3-Hydroxyisovalerylcoa from Mitochondria into the Cytosol | 3-Hydroxyisovaleryl Coenzyme A [mitochondria] <-> 3-Hydroxyisovaleryl Coenzyme A [cytosol] | several | - | DBI | 20511713, 11859412, 16908521, 8001684
MAR06452: Fatty Acid Beta Oxidation Trans (C18:2->C16:2), Mitochondrial | (6Z,9Z)-octadecadienoyl-CoA + CoA + FAD + H2O + NAD+ -> acetyl-CoA + FADH2 + H+ + NADH + Trans7,10-Hexadecadienoyl Coenzyme A | mitochondria | - | ACADVL and HADHA and HADHB | 20195903, 20490924, 17143551
MAR05192: Fatty Acid Beta Oxidation (C16:2->C16:2Oh), Mitochondrial | FAD + H2O + Trans7,10-Hexadecadienoyl Coenzyme A -> FADH2 + 3-Hydroxy Trans7,10-Hexadecadienoyl Coenzyme A | mitochondria | - | ACADVL and HADHA | 21281499
MAR04616: Transport of 3-Hydroxy Trans7, 10-Hexadecadienoylcoa from Mitochondria into Cytosol | 3-Hydroxy Trans7,10-Hexadecadienoyl Coenzyme A [mitochondria] <-> 3-Hydroxy Trans7,10-Hexadecadienoyl Coenzyme A [cytosol] | several | - | DBI | 20511713, 11859412, 16908521, 8001684
MAR06449: Fatty Acid Beta Oxidation Trans (C16:2->C14:2), Mitochondrial | CoA + FAD + H2O + NAD+ + Trans7,10-Hexadecadienoyl Coenzyme A -> acetyl-CoA + FADH2 + H+ + NADH + Trans5,8Tetradecadienoyl Coenzyme A | mitochondria | - | ACADVL and HADHA and HADHB | 20195903, 20490924, 17143551
MAR05176: Fatty Acid Beta Oxidation (C14:2->C14:2Oh), Mitochondrial | FAD + H2O + Trans5,8Tetradecadienoyl Coenzyme A -> FADH2 + 3-Hydroxy Trans5,8Tetradecadienoyl Coenzyme A | mitochondria | - | ACADVL and HADHA | 21281499
MAR04578: Transport of 3-Hydroxytetradeca Dienoyl Coenzyme A from Mitochondria into Cytosol | 3-Hydroxy Trans5,8Tetradecadienoyl Coenzyme A [mitochondria] <-> 3-Hydroxy Trans5,8Tetradecadienoyl Coenzyme A [cytosol] | several | - | DBI | 20511713, 11859412, 16908521, 8001684
MAR06437: Fatty Acid Beta Oxidation Trans (C14:2->C12:2), Mitochondrial | CoA + FAD + H2O + NAD+ + Trans5,8Tetradecadienoyl Coenzyme A -> acetyl-CoA + FADH2 + H+ + NADH + Trans3,6Dodecadienoyl Coenzyme A | mitochondria | - | ACADVL and HADHA and HADHB | 20195903, 20490924, 17143551
MAR06418: Isomerization Trans (C12:2), Mitochondrial | Trans3,6Dodecadienoyl Coenzyme A -> Trans2,6Dodecadienoyl Coenzyme A | mitochondria | - | ECI1 | 15351645
MAR06407: Fatty Acid Beta Oxidation Trans (C12:2->C10:1), Mitochondrial | CoA + H2O + NAD+ + Trans2,6Dodecadienoyl Coenzyme A -> acetyl-CoA + H+ + NADH + Trans4Decenoyl Coenzyme A | mitochondria | - | ECHS1 and HADH and ACAA2 | 20195903, 20490924, 17143551
MAR06378: Fatty Acid Beta Oxidation Trans (C10:1->C10:2), Mitochondrial | FAD + Trans4Decenoyl Coenzyme A -> FADH2 + Cis2Trans4Decadienoyl Coenzyme A | mitochondria | - | ACADM | 15337167
MAR06390: Fatty Acid Beta Oxidation Trans (C10:2->C10:1), Mitochondrial | H+ + NADPH + Cis2Trans4Decadienoyl Coenzyme A -> NADP+ + trans-3-decenoyl-CoA | mitochondria | - | DECR1 | 7818482
MAR11736: Hydrolysis of Trans7, 10-Hexadecadienoylcoa to 7Z, 10Z-Hexadecadienoic Acid | H2O + Trans7,10-Hexadecadienoyl Coenzyme A -> CoA + H+ + 7Z,10Z-Hexadecadienoic Acid | mitochondria | 3.1.2.2 | ACOT7 or ACOT8 or ACOT13 or ACOT2 | 11755680
MAR06485: Transport of Glutaryl Coenzyme A from Mitochondria into Cytosol | glutaryl-CoA [mitochondria] <-> glutaryl-CoA [cytosol] | several | - | DBI | 20511713, 11859412, 16908521, 8001684
MAR06593: Transport of Isovaleryl Coenzyme A from Mitochondria into Cytosol | isovaleryl-CoA [mitochondria] -> isovaleryl-CoA [cytosol] | several | - | DBI | 20511713, 11859412, 16908521, 8001684
MAR06604: Uptake of Vaccenic Acid | ATP [cytosol] + cis-vaccenic acid [extracellular] + CoA [cytosol] -> AMP [cytosol] + PPi [cytosol] + 11-Octadecenoyl Coenzyme A [cytosol] | several | - | SLC27A5 or SLC27A6 or SLC27A1 or SLC27A2 or SLC27A3 or SLC27A4 | 16868315, 17901542, 16357361, 17495600
MAR06706: Transport of 3-Hydroxy-Octadecenoyl Carnitine into Extra Cellular Space | 3-Hydroxy-Octadecenoyl Carnitine [cytosol] -> 3-Hydroxy-Octadecenoyl Carnitine [extracellular] | several | - | - | 19720082 Closed in the default model.
MAR06846: Activation of Succinate | ATP + CoA + succinate -> AMP + PPi + succinyl-CoA | cytosol | - | - | 16103133
MAR06853: Transport of Myristoyl Carnitine into Extra Cellular Space | tetradecenoylcarnitine(5) [cytosol] -> tetradecenoylcarnitine(5) [extracellular] | several | - | - | 19720082 Closed in the default model.
MAR06857: Transport of Tetradecenoyl Carnitine into Extra Cellular Space | Tetradecenoyl Carnitine [cytosol] -> Tetradecenoyl Carnitine [extracellular] | several | - | - | 19720082 Closed in the default model.
MAR09948: Acylcoa Hydrolase, Cis, Cis-11, 14-Eicosadienoyl Coenzyme A | (11Z,14Z)-eicosadienoyl-CoA + H2O -> CoA + H+ + Cis,Cis-11,14-Eicosadienoic Acid | cytosol | 3.1.2.2 | - | -
MAR09949: Acylcoa Hydrolase, Cytosolic | H2O + hexanoyl-CoA -> CoA + H+ + Hexanoate (N-C6:0) | cytosol | 3.1.2.2 | - | - Closed in the default model.
MAR09950: Hydrolysis of Tetradecadienoyl Coenzyme A to Cis-5, 8-Tetradecadienoic Acid | H2O + Tetradecadienoyl Coenzyme A -> CoA + H+ + Cia-5,8, Tetradecadienoic Acid | cytosol | 3.1.2.2 | - | - Closed in the default model.
MAR11294: Hydrolysis of Fatty Acyl Coenzyme A (14:1) | H2O + Tetradecenoyl Coenzyme A (N-C14:1) -> (9E)-tetradecenoic acid + CoA + H+ | cytosol | - | ACOT1 | -
MAR11544: Formation of Hexanoic Acid | H2O + hexanoyl-CoA -> CoA + H+ + hexanoic acid | cytosol | - | - | 8371066 Closed in the default model.
MAR11545: Formation of 5-Hydroxy-Hexanoate | H+ + hexanoic acid + NADPH + O2 -> H2O + NADP+ + 5-Hydroxyhexanoic Acid | cytosol | - | - | 8371066 Closed in the default model.
MAR11548: Formation of 7-Hydroxy-Octanoate | H+ + NADPH + O2 + octanoic acid -> H2O + NADP+ + 7-Hydroxy-Octanoate | cytosol | - | - | 8799296, 2094705 Closed in the default model.
MAR11551: Formation of Ethylmalonyl Coa | butyryl-CoA + CO2 -> H+ + Ethylmalonyl Coenzyme A | cytosol | - | - | 500826, 8283379, 22133302, 8725270 Closed in the default model.
MAR11552: Formation of Ethylmalonic Acid | H2O + Ethylmalonyl Coenzyme A -> CoA + H+ + Ethylmalonic Acid | cytosol | - | - | 500826, 8283379, 22133302, 8725270 Closed in the default model.
MAR11558: Formation of Methyl-Succinyl Coa | Ethylmalonyl Coenzyme A -> Methyl-Succinyl Coenzyme A | cytosol | 1.1.1.27 | - | 8799296, 2094705 Closed in the default model.
MAR11559: Formation of Methyl-Succinate | H2O + Methyl-Succinyl Coenzyme A -> CoA + H+ + Methyl-Succinate | cytosol | - | - | 8799296, 2094705 Closed in the default model.
MAR11744: Dehydrogenation of Heptadecanoyl Coa | FAD + heptadecanoyl-CoA -> FADH2 + Trans-Delta-2-Heptadecanoyl Coenzyme A | mitochondria | 1.3.8.8 | ACADL | -
MAR11745: Hydrolysis of Heptadecenoyl Coa | H2O + Trans-Delta-2-Heptadecanoyl Coenzyme A -> CoA + H+ + Trans-Delta-2-Heptadecanoic Acid | mitochondria | 3.1.2.2 | ACOT7 or ACOT8 or ACOT13 or ACOT2 | 11755680
MAR11749: Hydrolysis of Trans, Cis, Cis-2, 11, 14-Eicosatrienoyl Coenzyme A to Trans, Cis, Cis-2, 11, 14-Eicosatrienoic Acid | H2O + trans,cis,cis-2,11,14-eicosatrienoyl-CoA -> CoA + H+ + Trans,Cis,Cis-2,11,14-Eicosatrienoic Acid | cytosol | 3.1.2.2 | ACOT7 or ACOT13 or ACOT11 or ACOT1 | 11755680 Closed in the default model.
MAR00562: Electron Transfer Flavoprotein | FADH2 + Electron Transfer Flavoprotein Oxidized -> FAD + Electron Transfer Flavoprotein Reduced | mitochondria | - | ETFB and ETFA | 3170610, 7601336
MAR00563: Electron Transfer Flavoprotein-Ubiquinone Oxidoreductase | ubiquinone + Electron Transfer Flavoprotein Reduced -> ubiquinol + Electron Transfer Flavoprotein Oxidized | mitochondria | 1.5.5.1 | ETFDH | 10444348, 12049629
MAR01675: Peroxisomal Acyl Coenzyme A Thioesterase | H2O + phytanoyl-CoA -> CoA + H+ + Phytanate | peroxisome | - | ACOT2 | 10944470
MAR05323: Fatty Acid Activation (C16Br), Peroxisomal | ATP + CoA + Phytanate -> AMP + phytanoyl-CoA + PPi | peroxisome | - | SLC27A2 | 11591435
Boundary reactions, extracellular, both ways: Cis,Cis-11,14-Eicosadienoic Acid.